Pathway: Purine metabolism - Ehrlichia chaffeensis Arkansas
KEGG pathway ech00230
Organism: Ehrlichia chaffeensis Arkansas (Prokaryotes > Bacteria > Alphaproteobacteria > Ehrlichia)
The steps and any description are KEGG's general ones. This genome's genes are matched to them by orthology.
Class: Metabolism > Nucleotide metabolism

De novo purine biosynthesis, PRPP + glutamine => IMP (module M00048, complete in this genome):
1. 5-Phospho-alpha-D-ribose 1-diphosphate + L-Glutamine => 5-Phosphoribosylamine. 5-Phosphoribosylamine + Diphosphate + L-Glutamate <=> L-Glutamine + 5-Phospho-alpha-D-ribose 1-diphosphate + H2O (R01072, EC 2.4.2.14). Catalysed by amidophosphoribosyltransferase: purF (ECH_0139).
2. 5-Phosphoribosylamine => 5'-Phosphoribosylglycinamide. ATP + 5-Phosphoribosylamine + Glycine <=> ADP + Orthophosphate + 5'-Phosphoribosylglycinamide (R04144, EC 6.3.4.13). Catalysed by phosphoribosylamine---glycine ligase: purD (ECH_1006).
3. 5'-Phosphoribosylglycinamide => 5'-Phosphoribosyl-N-formylglycinamide. 10-Formyltetrahydrofolate + 5'-Phosphoribosylglycinamide <=> Tetrahydrofolate + 5'-Phosphoribosyl-N-formylglycinamide (R04325, EC 2.1.2.2). Catalysed by phosphoribosylglycinamide formyltransferase 1: purN (ECH_0370).
4. 5'-Phosphoribosyl-N-formylglycinamide => 2-(Formamido)-N1-(5'-phosphoribosyl)acetamidine. ATP + 5'-Phosphoribosyl-N-formylglycinamide + L-Glutamine + H2O <=> ADP + Orthophosphate + 2-(Formamido)-N1-(5'-phosphoribosyl)acetamidine + L-Glutamate (R04463, EC 6.3.5.3). Catalysed by phosphoribosylformylglycinamidine synthase subunit PurQ / glutaminase: ECH_0362; phosphoribosylformylglycinamidine synthase subunit PurSL: ECH_0351.
5. 2-(Formamido)-N1-(5'-phosphoribosyl)acetamidine => Aminoimidazole ribotide. ATP + 2-(Formamido)-N1-(5'-phosphoribosyl)acetamidine <=> ADP + Orthophosphate + Aminoimidazole ribotide (R04208, EC 6.3.3.1). Catalysed by phosphoribosylformylglycinamidine cyclo-ligase: purM (ECH_0342).
6. Aminoimidazole ribotide => 5-Carboxyamino-1-(5-phospho-D-ribosyl)imidazole. ATP + Aminoimidazole ribotide + HCO3- <=> ADP + Orthophosphate + 5-Carboxyamino-1-(5-phospho-D-ribosyl)imidazole (R07404, EC 6.3.4.18). Catalysed by 5-(carboxyamino)imidazole ribonucleotide synthase: purK (ECH_1034).
7. 5-Carboxyamino-1-(5-phospho-D-ribosyl)imidazole <=> 1-(5-Phospho-D-ribosyl)-5-amino-4-imidazolecarboxylate (R07405, EC 5.4.99.18). Catalysed by 5-(carboxyamino)imidazole ribonucleotide mutase: purE (ECH_0160).
8. 1-(5-Phospho-D-ribosyl)-5-amino-4-imidazolecarboxylate <=> 1-(5'-Phosphoribosyl)-5-amino-4-(N-succinocarboxamide)-imidazole. ATP + 1-(5-Phospho-D-ribosyl)-5-amino-4-imidazolecarboxylate + L-Aspartate <=> ADP + Orthophosphate + 1-(5'-Phosphoribosyl)-5-amino-4-(N-succinocarboxamide)-imidazole (R04591, EC 6.3.2.6). Catalysed by phosphoribosylaminoimidazole-succinocarboxamide synthase: purC (ECH_0290).
9. 1-(5'-Phosphoribosyl)-5-amino-4-(N-succinocarboxamide)-imidazole <=> 1-(5'-Phosphoribosyl)-5-amino-4-imidazolecarboxamide. 1-(5'-Phosphoribosyl)-5-amino-4-(N-succinocarboxamide)-imidazole <=> Fumarate + 1-(5'-Phosphoribosyl)-5-amino-4-imidazolecarboxamide (R04559, EC 4.3.2.2). Catalysed by adenylosuccinate lyase: purB (ECH_0852).
10. 1-(5'-Phosphoribosyl)-5-amino-4-imidazolecarboxamide => 1-(5'-Phosphoribosyl)-5-formamido-4-imidazolecarboxamide. 10-Formyltetrahydrofolate + 1-(5'-Phosphoribosyl)-5-amino-4-imidazolecarboxamide <=> Tetrahydrofolate + 1-(5'-Phosphoribosyl)-5-formamido-4-imidazolecarboxamide (R04560, EC 2.1.2.3). Catalysed by phosphoribosylaminoimidazolecarboxamide formyltransferase / IMP cyclohydrolase: purH (ECH_1074).
11. 1-(5'-Phosphoribosyl)-5-formamido-4-imidazolecarboxamide <=> IMP. IMP + H2O <=> 1-(5'-Phosphoribosyl)-5-formamido-4-imidazolecarboxamide (R01127, EC 3.5.4.10). Catalysed by phosphoribosylaminoimidazolecarboxamide formyltransferase / IMP cyclohydrolase: purH.

Guanine ribonucleotide biosynthesis, IMP => GDP,GTP (module M00050, complete in this genome):
1. IMP => Xanthosine 5'-phosphate. IMP + NAD+ + H2O <=> Xanthosine 5'-phosphate + NADH + H+ (R01130, EC 1.1.1.205). Catalysed by IMP dehydrogenase: guaB (ECH_0224).
2. Xanthosine 5'-phosphate => GMP. ATP + Xanthosine 5'-phosphate + Ammonia <=> AMP + Diphosphate + GMP (R01230, EC 6.3.5.2). Catalysed by GMP synthase (glutamine-hydrolysing): guaA (ECH_0123). Alternatively: ATP + Xanthosine 5'-phosphate + L-Glutamine + H2O <=> AMP + Diphosphate + GMP + L-Glutamate (R01231, EC 6.3.5.2). Catalysed by GMP synthase (glutamine-hydrolysing): guaA.
3. GMP <=> GDP. ATP + GMP <=> ADP + GDP (R00332, EC 2.7.4.8). Catalysed by guanylate kinase: gmk (ECH_0322).
4. GDP <=> GTP. ATP + GDP <=> ADP + GTP (R00330, EC 2.7.4.6). Catalysed by nucleoside-diphosphate kinase: ndk (ECH_1117).

Adenine ribonucleotide biosynthesis, IMP => ADP,ATP (module M00049, complete in this genome):
1. IMP => N6-(1,2-Dicarboxyethyl)-AMP. GTP + IMP + L-Aspartate <=> GDP + Orthophosphate + N6-(1,2-Dicarboxyethyl)-AMP (R01135, EC 6.3.4.4). Catalysed by adenylosuccinate synthase: purA (ECH_0461).
2. N6-(1,2-Dicarboxyethyl)-AMP => AMP. N6-(1,2-Dicarboxyethyl)-AMP <=> Fumarate + AMP (R01083, EC 4.3.2.2). Catalysed by adenylosuccinate lyase: purB.
3. AMP <=> ADP. ATP + AMP <=> 2 ADP (R00127, EC 2.7.4.3). Catalysed by adenylate kinase: adk (ECH_0429).
4. ADP <=> ATP. ATP + NDP <=> ADP + Nucleoside triphosphate (R00331, EC 2.7.4.6). Catalysed by nucleoside-diphosphate kinase: ndk.

Deoxyribonucleotide biosynthesis, ADP/GDP/CDP/UDP => dATP/dGTP/dCTP/dUTP (module M00053, complete in this genome):
1. ADP => dADP. dADP + Thioredoxin disulfide + H2O <=> Thioredoxin + ADP (R02017, EC 1.17.4.1). Catalysed by ribonucleoside-diphosphate reductase alpha chain: nrdA (ECH_0459); ribonucleoside-diphosphate reductase beta chain: nrdB (ECH_0766).
2. dADP <=> dATP. ATP + dADP <=> ADP + dATP (R01137, EC 2.7.4.6). Catalysed by nucleoside-diphosphate kinase: ndk.
3. New starting compound: GDP => dGDP. dGDP + Thioredoxin disulfide + H2O <=> GDP + Thioredoxin (R02019, EC 1.17.4.1). Catalysed by ribonucleoside-diphosphate reductase alpha chain: nrdA; ribonucleoside-diphosphate reductase beta chain: nrdB.
4. dGDP <=> dGTP. ATP + dGDP <=> ADP + dGTP (R01857, EC 2.7.4.6). Catalysed by nucleoside-diphosphate kinase: ndk.
5. New starting compound: CDP => dCDP. dCDP + Thioredoxin disulfide + H2O <=> Thioredoxin + CDP (R02024, EC 1.17.4.1). Catalysed by ribonucleoside-diphosphate reductase alpha chain: nrdA; ribonucleoside-diphosphate reductase beta chain: nrdB.
6. dCDP => dCTP. ATP + dCDP <=> ADP + dCTP (R02326, EC 2.7.4.6). Catalysed by nucleoside-diphosphate kinase: ndk.
7. New starting compound: UDP => dUDP. dUDP + Thioredoxin disulfide + H2O <=> Thioredoxin + UDP (R02018, EC 1.17.4.1). Catalysed by ribonucleoside-diphosphate reductase alpha chain: nrdA; ribonucleoside-diphosphate reductase beta chain: nrdB.
8. dUDP => dUTP. ATP + dUDP <=> ADP + dUTP (R02331, EC 2.7.4.6). Catalysed by nucleoside-diphosphate kinase: ndk.

Further reactions:
* IMP => Inosine. IMP + H2O <=> Inosine + Orthophosphate (R01126, EC 3.1.3.5). Catalysed by 5'/3'-nucleotidase: surE (ECH_0791).
* AMP => Adenosine. AMP + H2O <=> Adenosine + Orthophosphate (R00183, EC 3.1.3.5). Catalysed by 5'/3'-nucleotidase: surE.
* GMP => Guanosine. GMP + H2O <=> Guanosine + Orthophosphate (R01227, EC 3.1.3.5). Catalysed by 5'/3'-nucleotidase: surE.
* D-Ribose 5-phosphate => 5-Phospho-alpha-D-ribose 1-diphosphate. ATP + D-Ribose 5-phosphate <=> AMP + 5-Phospho-alpha-D-ribose 1-diphosphate (R01049, EC 2.7.6.1). Catalysed by ribose-phosphate pyrophosphokinase: prsA (ECH_1024).
* dAMP <=> dADP. ATP + dAMP <=> ADP + dADP (R01547, EC 2.7.4.3). Catalysed by adenylate kinase: adk.
* dAMP <=> Deoxyadenosine. dAMP + H2O <=> Deoxyadenosine + Orthophosphate (R02088, EC 3.1.3.5). Catalysed by 5'/3'-nucleotidase: surE.
* Xanthosine 5'-phosphate => Xanthosine. Xanthosine 5'-phosphate + H2O <=> Xanthosine + Orthophosphate (R02719, EC 3.1.3.5). Catalysed by 5'/3'-nucleotidase: surE.
* dGMP <=> Deoxyguanosine. dGMP + H2O <=> Deoxyguanosine + Orthophosphate (R01968, EC 3.1.3.5). Catalysed by 5'/3'-nucleotidase: surE.
* dGMP <=> dGDP. ATP + dGMP <=> ADP + dGDP (R02090, EC 2.7.4.8). Catalysed by guanylate kinase: gmk.
* N6-Succino-2-amino-2'-deoxyadenylate => dZMP. N6-Succino-2-amino-2'-deoxyadenylate <=> dZMP + Fumarate (R12851, EC 4.3.2.2). Catalysed by adenylosuccinate lyase: purB.
* dZMP => dZDP. dZMP + ATP <=> dZDP + ADP (R12852, EC 2.7.4.8). Catalysed by guanylate kinase: gmk.
* dZDP => dZTP. dZDP + ATP <=> dZTP + ADP (R12853, EC 2.7.4.6). Catalysed by nucleoside-diphosphate kinase: ndk.
* dGTP => Deoxyguanosine. dGTP + H2O <=> Deoxyguanosine + Triphosphate (R01856, EC 3.1.5.1). Catalysed by dGTPase: ECH_0688.
* IDP <=> ITP. ATP + IDP <=> ADP + ITP (R00722, EC 2.7.4.6). Catalysed by nucleoside-diphosphate kinase: ndk.
* dIDP <=> dITP. ATP + dIDP <=> ADP + dITP (R03530, EC 2.7.4.6). Catalysed by nucleoside-diphosphate kinase: ndk.
* 3'-AMP => Adenosine. 3'-AMP + H2O <=> Adenosine + Orthophosphate (R01562, EC 3.1.3.6). Catalysed by 5'/3'-nucleotidase: surE.
* Guanosine 3'-phosphate => Guanosine. Guanosine 3'-phosphate + H2O <=> Guanosine + Orthophosphate (R02148, EC 3.1.3.6). Catalysed by 5'/3'-nucleotidase: surE.

Modules complete in this genome:
* De novo purine biosynthesis, PRPP + glutamine => IMP (M00048)
* Adenine ribonucleotide biosynthesis, IMP => ADP,ATP (M00049)
* Guanine ribonucleotide biosynthesis, IMP => GDP,GTP (M00050)
* Deoxyribonucleotide biosynthesis, ADP/GDP/CDP/UDP => dATP/dGTP/dCTP/dUTP (M00053)
* PRPP biosynthesis, ribose-5P => PRPP (M00005)
